MM130.1 (migp11/consistency-analysis): Inositol catabolism
Organism: an organism or community that the file does not name
10 reactions and 1 gene.

1. 1D-myo-Inositol 3-phosphate phosphahydrolase, EC 3.1.3.25
   Inositol 3-phosphate + H2O -> L-Inositol + Phosphate + H+  (cytosol)
   Genes: GENE

2. myo-Inositol:NAD+ 2-oxidoreductase, EC 1.1.1.18
   L-Inositol + NAD -> NADH + 2-Inosose + H+  (cytosol)
   Genes: GENE

3. 2,4,6/3,5-Pentahydroxycyclohexanone hydro-lyase, EC 4.2.1.44
   2-Inosose -> DKDI + H2O  (cytosol)
   Genes: GENE

4. rxn12147, EC 3.7.1.-, 3.7.1.22
   H2O + DKDI -> 5-Deoxy glucuronic acid + H+  (cytosol)
   Genes: GENE

5. rxn12146, EC 5.3.1.-
   5-Deoxy glucuronic acid -> DKH  (cytosol)
   Genes: GENE

6. ATP:5-dehydro-2-deoxy-D-gluconate 6-phosphotransferase, EC 2.7.1.92
   ATP + DKH -> DKHP + ADP  (cytosol)
   Genes: GENE

7. 5-Dehydro-2-deoxy-D-glyconate-6-phosphate, EC 4.1.2.29
   DKHP -> Glycerone-phosphate + 3-Oxopropanoate  (cytosol)
   Genes: GENE

8. 3-Oxopropanoate:NAD+ oxidoreductase (decarboxylating,, EC 1.2.1.18
   CoA + NAD + 3-Oxopropanoate <-> NADH + CO2 + Acetyl-CoA  (cytosol)
   Genes: GENE

9. myo-Inositol:oxygen oxidoreductase, EC 1.13.99.1
   O2 + L-Inositol -> Glucuronate + H+ + H2O  (cytosol)
   Genes: GENE

10. inositol transport in via proton symport
   H+ [extracellular] + L-Inositol [extracellular] <-> H+ [cytosol] + L-Inositol [cytosol]
   Genes: GENE